A KEGG organism pathway
Organism: Limosilactobacillus reuteri TD1 (Prokaryotes > Bacteria > Bacilli > Limosilactobacillus) (part 1 of 4)
Derived from the reference map by orthology, which does not show that the pathway is active here.

[Reaction sequence 1]
(1) 5-Phospho-alpha-D-ribose 1-diphosphate + L-Glutamine <=> 5-Phosphoribosylamine. 5-Phosphoribosylamine + Diphosphate + L-Glutamate <=> L-Glutamine + 5-Phospho-alpha-D-ribose 1-diphosphate + H2O (R01072, EC 2.4.2.14). Catalysed by amidophosphoribosyltransferase: N134_00750.
(2) 5-Phosphoribosylamine <=> 5'-Phosphoribosylglycinamide. ATP + 5-Phosphoribosylamine + Glycine <=> ADP + Orthophosphate + 5'-Phosphoribosylglycinamide (R04144, EC 6.3.4.13). Catalysed by phosphoribosylamine---glycine ligase: N134_00770.
(3) 5'-Phosphoribosylglycinamide <=> 5'-Phosphoribosyl-N-formylglycinamide. 10-Formyltetrahydrofolate + 5'-Phosphoribosylglycinamide <=> Tetrahydrofolate + 5'-Phosphoribosyl-N-formylglycinamide (R04325, EC 2.1.2.2). Catalysed by phosphoribosylglycinamide formyltransferase 1: N134_00760.
(4) 5'-Phosphoribosyl-N-formylglycinamide <=> 2-(Formamido)-N1-(5'-phosphoribosyl)acetamidine. ATP + 5'-Phosphoribosyl-N-formylglycinamide + L-Glutamine + H2O <=> ADP + Orthophosphate + 2-(Formamido)-N1-(5'-phosphoribosyl)acetamidine + L-Glutamate (R04463, EC 6.3.5.3). Catalysed by phosphoribosylformylglycinamidine synthase subunit PurS: N134_00735; phosphoribosylformylglycinamidine synthase subunit PurQ / glutaminase: N134_00740; phosphoribosylformylglycinamidine synthase subunit PurL: N134_00745.
(5) 2-(Formamido)-N1-(5'-phosphoribosyl)acetamidine <=> Aminoimidazole ribotide. ATP + 2-(Formamido)-N1-(5'-phosphoribosyl)acetamidine <=> ADP + Orthophosphate + Aminoimidazole ribotide (R04208, EC 6.3.3.1). Catalysed by phosphoribosylformylglycinamidine cyclo-ligase: N134_00755.
(6) Aminoimidazole ribotide <=> 5-Carboxyamino-1-(5-phospho-D-ribosyl)imidazole. ATP + Aminoimidazole ribotide + HCO3- <=> ADP + Orthophosphate + 5-Carboxyamino-1-(5-phospho-D-ribosyl)imidazole (R07404, EC 6.3.4.18). Catalysed by 5-(carboxyamino)imidazole ribonucleotide synthase: N134_00715, N134_07950.
(7) 5-Carboxyamino-1-(5-phospho-D-ribosyl)imidazole <=> 1-(5-Phospho-D-ribosyl)-5-amino-4-imidazolecarboxylate (R07405, EC 5.4.99.18). Catalysed by 5-(carboxyamino)imidazole ribonucleotide mutase: N134_00710.
(8) 1-(5-Phospho-D-ribosyl)-5-amino-4-imidazolecarboxylate <=> 1-(5'-Phosphoribosyl)-5-amino-4-(N-succinocarboxamide)-imidazole. ATP + 1-(5-Phospho-D-ribosyl)-5-amino-4-imidazolecarboxylate + L-Aspartate <=> ADP + Orthophosphate + 1-(5'-Phosphoribosyl)-5-amino-4-(N-succinocarboxamide)-imidazole (R04591, EC 6.3.2.6). Catalysed by phosphoribosylaminoimidazole-succinocarboxamide synthase: N134_00730.
(9) 1-(5'-Phosphoribosyl)-5-amino-4-(N-succinocarboxamide)-imidazole <=> 1-(5'-Phosphoribosyl)-5-amino-4-imidazolecarboxamide. 1-(5'-Phosphoribosyl)-5-amino-4-(N-succinocarboxamide)-imidazole <=> Fumarate + 1-(5'-Phosphoribosyl)-5-amino-4-imidazolecarboxamide (R04559, EC 4.3.2.2). Catalysed by adenylosuccinate lyase: N134_00720.
(10) 1-(5'-Phosphoribosyl)-5-amino-4-imidazolecarboxamide <=> 1-(5'-Phosphoribosyl)-5-formamido-4-imidazolecarboxamide. 10-Formyltetrahydrofolate + 1-(5'-Phosphoribosyl)-5-amino-4-imidazolecarboxamide <=> Tetrahydrofolate + 1-(5'-Phosphoribosyl)-5-formamido-4-imidazolecarboxamide (R04560, EC 2.1.2.3). Catalysed by phosphoribosylaminoimidazolecarboxamide formyltransferase / IMP cyclohydrolase: purH (N134_00765).
(11) 1-(5'-Phosphoribosyl)-5-formamido-4-imidazolecarboxamide <=> IMP. IMP + H2O <=> 1-(5'-Phosphoribosyl)-5-formamido-4-imidazolecarboxamide (R01127, EC 3.5.4.10). Catalysed by phosphoribosylaminoimidazolecarboxamide formyltransferase / IMP cyclohydrolase: purH.

[Reaction sequence 2]
(1) L-Aspartate <=> 4-Phospho-L-aspartate. ATP + L-Aspartate <=> ADP + 4-Phospho-L-aspartate (R00480, EC 2.7.2.4). Catalysed by aspartate kinase: N134_03375.
(2) 4-Phospho-L-aspartate <=> L-Aspartate 4-semialdehyde. L-Aspartate 4-semialdehyde + Orthophosphate + NADP+ <=> 4-Phospho-L-aspartate + NADPH + H+ (R02291, EC 1.2.1.11). Catalysed by aspartate-semialdehyde dehydrogenase: N134_03410.
(3) L-Aspartate 4-semialdehyde <=> (2S,4S)-4-Hydroxy-2,3,4,5-tetrahydrodipicolinate. L-Aspartate 4-semialdehyde + Pyruvate <=> (2S,4S)-4-Hydroxy-2,3,4,5-tetrahydrodipicolinate + H2O (R10147, EC 4.3.3.7). Catalysed by 4-hydroxy-tetrahydrodipicolinate synthase: N134_03395.
(4) (2S,4S)-4-Hydroxy-2,3,4,5-tetrahydrodipicolinate <=> 2,3,4,5-Tetrahydrodipicolinate. 2,3,4,5-Tetrahydrodipicolinate + NAD+ + H2O <=> (2S,4S)-4-Hydroxy-2,3,4,5-tetrahydrodipicolinate + NADH + H+ (R04198, EC 1.17.1.8). Catalysed by 4-hydroxy-tetrahydrodipicolinate reductase: N134_03400. Alternatively: 2,3,4,5-Tetrahydrodipicolinate + NADP+ + H2O <=> (2S,4S)-4-Hydroxy-2,3,4,5-tetrahydrodipicolinate + NADPH + H+ (R04199, EC 1.17.1.8). Catalysed by 4-hydroxy-tetrahydrodipicolinate reductase: N134_03400.
(5) 2,3,4,5-Tetrahydrodipicolinate <=> N-Acetyl-L-2-amino-6-oxopimelate. 2,3,4,5-Tetrahydrodipicolinate + Acetyl-CoA + H2O <=> N-Acetyl-L-2-amino-6-oxopimelate + CoA (R04364, EC 2.3.1.89). Catalysed by tetrahydrodipicolinate N-acetyltransferase: N134_03385.
(6) N-Acetyl-L-2-amino-6-oxopimelate <=> N6-Acetyl-LL-2,6-diaminoheptanedioate. N6-Acetyl-LL-2,6-diaminoheptanedioate + 2-Oxoglutarate <=> N-Acetyl-L-2-amino-6-oxopimelate + L-Glutamate (R04467, EC 2.6.1.-). Catalysed by aminotransferase: N134_00255, N134_03405, N134_04380, N134_06735.
(7) N6-Acetyl-LL-2,6-diaminoheptanedioate <=> LL-2,6-Diaminoheptanedioate. N6-Acetyl-LL-2,6-diaminoheptanedioate + H2O <=> Acetate + LL-2,6-Diaminoheptanedioate (R02733, EC 3.5.1.47). Catalysed by N-acetyldiaminopimelate deacetylase: N134_03390.
(8) LL-2,6-Diaminoheptanedioate <=> meso-2,6-Diaminoheptanedioate (R02735, EC 5.1.1.7). Catalysed by diaminopimelate epimerase: N134_03370.
(9) meso-2,6-Diaminoheptanedioate <=> L-Lysine. meso-2,6-Diaminoheptanedioate <=> L-Lysine + CO2 (R00451, EC 4.1.1.20). Catalysed by diaminopimelate decarboxylase: N134_03380.

[Reaction sequence 3]
(1) ADP <=> dADP. dADP + Thioredoxin disulfide + H2O <=> Thioredoxin + ADP (R02017, EC 1.17.4.1). Catalysed by ribonucleoside-diphosphate reductase alpha chain: N134_01710; ribonucleoside-diphosphate reductase beta chain: N134_01705.
(2) dADP <=> dATP. ATP + dADP <=> ADP + dATP (R01137, EC 2.7.4.6). Catalysed by nucleoside-diphosphate kinase: N134_01050.
(3) New starting compound: GDP <=> dGDP. dGDP + Thioredoxin disulfide + H2O <=> GDP + Thioredoxin (R02019, EC 1.17.4.1). Catalysed by ribonucleoside-diphosphate reductase alpha chain: N134_01710; ribonucleoside-diphosphate reductase beta chain: N134_01705.
(4) dGDP <=> dGTP. ATP + dGDP <=> ADP + dGTP (R01857, EC 2.7.4.6). Catalysed by nucleoside-diphosphate kinase: N134_01050.
(5) New starting compound: CDP <=> dCDP. dCDP + Thioredoxin disulfide + H2O <=> Thioredoxin + CDP (R02024, EC 1.17.4.1). Catalysed by ribonucleoside-diphosphate reductase alpha chain: N134_01710; ribonucleoside-diphosphate reductase beta chain: N134_01705.
(6) dCDP <=> dCTP. ATP + dCDP <=> ADP + dCTP (R02326, EC 2.7.4.6). Catalysed by nucleoside-diphosphate kinase: N134_01050.
(7) New starting compound: UDP <=> dUDP. dUDP + Thioredoxin disulfide + H2O <=> Thioredoxin + UDP (R02018, EC 1.17.4.1). Catalysed by ribonucleoside-diphosphate reductase alpha chain: N134_01710; ribonucleoside-diphosphate reductase beta chain: N134_01705.
(8) dUDP <=> dUTP. ATP + dUDP <=> ADP + dUTP (R02331, EC 2.7.4.6). Catalysed by nucleoside-diphosphate kinase: N134_01050.

[Reaction sequence 4]
(1) D-Fructose 6-phosphate <=> D-Glucosamine 6-phosphate. L-Glutamine + D-Fructose 6-phosphate <=> L-Glutamate + D-Glucosamine 6-phosphate (R00768, EC 2.6.1.16). Catalysed by glutamine---fructose-6-phosphate transaminase (isomerizing): N134_02175.
(2) D-Glucosamine 6-phosphate <=> alpha-D-Glucosamine 1-phosphate. alpha-D-Glucosamine 1-phosphate <=> D-Glucosamine 6-phosphate (R02060, EC 5.4.2.10). Catalysed by phosphoglucosamine mutase: glmM (N134_02170).
(3) alpha-D-Glucosamine 1-phosphate <=> N-Acetyl-alpha-D-glucosamine 1-phosphate. Acetyl-CoA + alpha-D-Glucosamine 1-phosphate <=> CoA + N-Acetyl-alpha-D-glucosamine 1-phosphate (R05332, EC 2.3.1.157). Catalysed by bifunctional UDP-N-acetylglucosamine pyrophosphorylase / glucosamine-1-phosphate N-acetyltransferase: glmU (N134_01150).
(4) N-Acetyl-alpha-D-glucosamine 1-phosphate <=> UDP-N-acetyl-alpha-D-glucosamine. UTP + N-Acetyl-alpha-D-glucosamine 1-phosphate <=> Diphosphate + UDP-N-acetyl-alpha-D-glucosamine (R00416, EC 2.7.7.23). Catalysed by bifunctional UDP-N-acetylglucosamine pyrophosphorylase / glucosamine-1-phosphate N-acetyltransferase: glmU.
(5) UDP-N-acetyl-alpha-D-glucosamine <=> UDP-N-acetyl-3-(1-carboxyvinyl)-D-glucosamine. Phosphoenolpyruvate + UDP-N-acetyl-alpha-D-glucosamine <=> UDP-N-acetyl-3-(1-carboxyvinyl)-D-glucosamine + Orthophosphate (R00660, EC 2.5.1.7). Catalysed by UDP-N-acetylglucosamine 1-carboxyvinyltransferase: N134_01205, N134_02525.
(6) UDP-N-acetyl-3-(1-carboxyvinyl)-D-glucosamine <=> UDP-N-acetylmuramate. UDP-N-acetylmuramate + NAD+ <=> UDP-N-acetyl-3-(1-carboxyvinyl)-D-glucosamine + NADH + H+ (R03191, EC 1.3.1.98). Catalysed by UDP-N-acetylmuramate dehydrogenase: murB (N134_02145). Alternatively: UDP-N-acetylmuramate + NADP+ <=> UDP-N-acetyl-3-(1-carboxyvinyl)-D-glucosamine + NADPH + H+ (R03192, EC 1.3.1.98). Catalysed by UDP-N-acetylmuramate dehydrogenase: murB.

[Reaction sequence 5]
(1) Glycerone phosphate <=> D-Glyceraldehyde 3-phosphate. D-Glyceraldehyde 3-phosphate <=> Glycerone phosphate (R01015, EC 5.3.1.1). Catalysed by triosephosphate isomerase (TIM): N134_00880, N134_01240, N134_02065.
(2) D-Glyceraldehyde 3-phosphate <=> 3-Phospho-D-glyceroyl phosphate. D-Glyceraldehyde 3-phosphate + Orthophosphate + NAD+ <=> 3-Phospho-D-glyceroyl phosphate + NADH + H+ (R01061, EC 1.2.1.12). Catalysed by glyceraldehyde 3-phosphate dehydrogenase (phosphorylating): N134_02055.
(3) 3-Phospho-D-glyceroyl phosphate <=> 3-Phospho-D-glycerate. ATP + 3-Phospho-D-glycerate <=> ADP + 3-Phospho-D-glyceroyl phosphate (R01512, EC 2.7.2.3). Catalysed by phosphoglycerate kinase: N134_02060.
(4) 3-Phospho-D-glycerate <=> 2-Phospho-D-glycerate. 2-Phospho-D-glycerate <=> 3-Phospho-D-glycerate (R01518, EC 5.4.2.11). Catalysed by 2,3-bisphosphoglycerate-dependent phosphoglycerate mutase: gpmA (N134_00775), N134_01540.
(5) 2-Phospho-D-glycerate <=> Phosphoenolpyruvate. 2-Phospho-D-glycerate <=> Phosphoenolpyruvate + H2O (R00658, EC 4.2.1.11). Catalysed by enolase 1/2/3: eno (N134_02070).
(6) Phosphoenolpyruvate <=> Pyruvate. ATP + Pyruvate <=> ADP + Phosphoenolpyruvate (R00200, EC 2.7.1.40). Catalysed by pyruvate kinase: N134_04410.

[Reaction sequence 6]
(1) L-Aspartate <=> 4-Phospho-L-aspartate. Reaction R00480 (N134_03375), as in step 1 of reaction sequence 2.
(2) 4-Phospho-L-aspartate <=> L-Aspartate 4-semialdehyde. Reaction R02291 (N134_03410), as in step 2 of reaction sequence 2.
(3) L-Aspartate 4-semialdehyde <=> L-Homoserine. L-Homoserine + NAD+ <=> L-Aspartate 4-semialdehyde + NADH + H+ (R01773, EC 1.1.1.3). Catalysed by homoserine dehydrogenase: N134_00700. Alternatively: L-Homoserine + NADP+ <=> L-Aspartate 4-semialdehyde + NADPH + H+ (R01775, EC 1.1.1.3). Catalysed by homoserine dehydrogenase: N134_00700.
(4) L-Homoserine <=> O-Phospho-L-homoserine. ATP + L-Homoserine <=> ADP + O-Phospho-L-homoserine (R01771, EC 2.7.1.39). Catalysed by homoserine kinase: N134_00705.
(5) O-Phospho-L-homoserine <=> L-Threonine. O-Phospho-L-homoserine + H2O <=> L-Threonine + Orthophosphate (R01466, EC 4.2.3.1). Catalysed by threonine synthase: N134_00695.

[Reaction sequence 7]
(1) UDP <=> dUDP. Reaction R02018 (N134_01710, N134_01705), as in step 7 of reaction sequence 3.
(2) dUDP <=> dUTP. Reaction R02331 (N134_01050), as in step 8 of reaction sequence 3.
(3) dUTP <=> dUMP. dUTP + H2O <=> dUMP + Diphosphate (R02100, EC 3.6.1.23). Catalysed by dUTP diphosphatase: N134_01585.
(4) dUMP <=> dTMP. dUMP + 5,10-Methylenetetrahydrofolate <=> Dihydrofolate + dTMP (R02101, EC 2.1.1.45). Catalysed by thymidylate synthase: N134_04500.
(5) dTMP <=> dTDP. ATP + dTMP <=> ADP + dTDP (R02094, EC 2.7.4.9). Catalysed by dTMP kinase: N134_01745.
(6) dTDP <=> dTTP. ATP + dTDP <=> ADP + dTTP (R02093, EC 2.7.4.6). Catalysed by nucleoside-diphosphate kinase: N134_01050.

[Reaction sequence 8]
(1) IMP <=> Xanthosine 5'-phosphate. IMP + NAD+ + H2O <=> Xanthosine 5'-phosphate + NADH + H+ (R01130, EC 1.1.1.205). Catalysed by IMP dehydrogenase: N134_00600.
(2) Xanthosine 5'-phosphate <=> GMP. ATP + Xanthosine 5'-phosphate + Ammonia <=> AMP + Diphosphate + GMP (R01230, EC 6.3.5.2). Catalysed by GMP synthase (glutamine-hydrolysing): N134_08900. Alternatively: ATP + Xanthosine 5'-phosphate + L-Glutamine + H2O <=> AMP + Diphosphate + GMP + L-Glutamate (R01231, EC 6.3.5.2). Catalysed by GMP synthase (glutamine-hydrolysing): N134_08900.
(3) GMP <=> GDP. ATP + GMP <=> ADP + GDP (R00332, EC 2.7.4.8). Catalysed by guanylate kinase: N134_06595, N134_09015.
(4) GDP <=> GTP. ATP + GDP <=> ADP + GTP (R00330, EC 2.7.4.6). Catalysed by nucleoside-diphosphate kinase: N134_01050.

[Reaction sequence 9]
(1) UMP <=> UDP. ATP + UMP <=> ADP + UDP (R00158, EC 2.7.4.22). Catalysed by uridylate kinase: pyrH (N134_04110).
(2) UDP <=> UTP. ATP + UDP <=> ADP + UTP (R00156, EC 2.7.4.6). Catalysed by nucleoside-diphosphate kinase: N134_01050.
(3) UTP <=> CTP. ATP + UTP + Ammonia <=> ADP + Orthophosphate + CTP (R00571, EC 6.3.4.2). Catalysed by CTP synthase: pyrG (N134_01200). Alternatively: ATP + UTP + L-Glutamine + H2O <=> ADP + Orthophosphate + CTP + L-Glutamate (R00573, EC 6.3.4.2). Catalysed by CTP synthase: pyrG.
(4) CTP <=> CDP. ATP + CDP <=> ADP + CTP (R00570, EC 2.7.4.6). Catalysed by nucleoside-diphosphate kinase: N134_01050.

[Reaction sequence 10]
(1) beta-D-Glucose 6-phosphate <=> D-Glucono-1,5-lactone 6-phosphate. beta-D-Glucose 6-phosphate + NADP+ <=> D-Glucono-1,5-lactone 6-phosphate + NADPH + H+ (R02736, EC 1.1.1.363, 1.1.1.49). Catalysed by glucose-6-phosphate 1-dehydrogenase: N134_09350. Alternatively: beta-D-Glucose 6-phosphate + NAD+ <=> D-Glucono-1,5-lactone 6-phosphate + NADH + H+ (R10907, EC 1.1.1.363). Catalysed by glucose-6-phosphate 1-dehydrogenase: N134_09350.
(2) D-Glucono-1,5-lactone 6-phosphate <=> 6-Phospho-D-gluconate. D-Glucono-1,5-lactone 6-phosphate + H2O <=> 6-Phospho-D-gluconate (R02035, EC 3.1.1.31). Catalysed by 6-phosphogluconolactonase: N134_03205.
(3) 6-Phospho-D-gluconate <=> D-Ribulose 5-phosphate. 6-Phospho-D-gluconate + NADP+ <=> D-Ribulose 5-phosphate + CO2 + NADPH + H+ (R01528, EC 1.1.1.44). Catalysed by 6-phosphogluconate dehydrogenase: N134_09355. Alternatively: 6-Phospho-D-gluconate + NAD+ <=> D-Ribulose 5-phosphate + CO2 + NADH + H+ (R10221, EC 1.1.1.343). Catalysed by 6-phosphogluconate dehydrogenase: N134_09355.

[Reaction sequence 11]
(1) Pantothenate <=> D-4'-Phosphopantothenate. ATP + Pantothenate <=> ADP + D-4'-Phosphopantothenate (R03018, EC 2.7.1.33). Catalysed by type I pantothenate kinase: N134_08915.
(2) D-4'-Phosphopantothenate <=> (R)-4'-Phosphopantothenoyl-L-cysteine. CTP + D-4'-Phosphopantothenate + L-Cysteine <=> CMP + Diphosphate + (R)-4'-Phosphopantothenoyl-L-cysteine (R04231, EC 6.3.2.5). Catalysed by phosphopantothenoylcysteine decarboxylase / phosphopantothenate---cysteine ligase: N134_06585.
(3) (R)-4'-Phosphopantothenoyl-L-cysteine <=> Pantetheine 4'-phosphate. (R)-4'-Phosphopantothenoyl-L-cysteine <=> Pantetheine 4'-phosphate + CO2 (R03269, EC 4.1.1.36). Catalysed by phosphopantothenoylcysteine decarboxylase / phosphopantothenate---cysteine ligase: N134_06585.
(4) Pantetheine 4'-phosphate <=> Dephospho-CoA. ATP + Pantetheine 4'-phosphate <=> Diphosphate + Dephospho-CoA (R03035, EC 2.7.7.3). Catalysed by pantetheine-phosphate adenylyltransferase: N134_03520.
(5) Dephospho-CoA <=> CoA. ATP + Dephospho-CoA <=> ADP + CoA (R00130, EC 2.7.1.24). Catalysed by dephospho-CoA kinase: N134_06965.

[Reaction sequence 12]
(1) IMP <=> N6-(1,2-Dicarboxyethyl)-AMP. GTP + IMP + L-Aspartate <=> GDP + Orthophosphate + N6-(1,2-Dicarboxyethyl)-AMP (R01135, EC 6.3.4.4). Catalysed by adenylosuccinate synthase: N134_00385.
(2) N6-(1,2-Dicarboxyethyl)-AMP <=> AMP. N6-(1,2-Dicarboxyethyl)-AMP <=> Fumarate + AMP (R01083, EC 4.3.2.2). Catalysed by adenylosuccinate lyase: N134_00720.
(3) AMP <=> ADP. ATP + AMP <=> 2 ADP (R00127, EC 2.7.4.3). Catalysed by adenylate kinase: N134_08030.
(4) ADP <=> ATP. ATP + NDP <=> ADP + Nucleoside triphosphate (R00331, EC 2.7.4.6). Catalysed by nucleoside-diphosphate kinase: N134_01050.

[Reaction sequence 13]
(1) Tetrahydrofolate <=> 5,10-Methylenetetrahydrofolate. 5,10-Methylenetetrahydrofolate + Glycine + H2O <=> Tetrahydrofolate + L-Serine (R00945, EC 2.1.2.1). Catalysed by glycine hydroxymethyltransferase: glyA (N134_02450).
(2) 5,10-Methylenetetrahydrofolate <=> 5,10-Methenyltetrahydrofolate. 5,10-Methylenetetrahydrofolate + NADP+ <=> 5,10-Methenyltetrahydrofolate + NADPH (R01220, EC 1.5.1.5). Catalysed by methylenetetrahydrofolate dehydrogenase (NADP+) / methenyltetrahydrofolate cyclohydrolase: N134_06635.
(3) 5,10-Methenyltetrahydrofolate <=> 10-Formyltetrahydrofolate. 5,10-Methenyltetrahydrofolate + H2O <=> 10-Formyltetrahydrofolate + H+ (R01655, EC 3.5.4.9). Catalysed by methylenetetrahydrofolate dehydrogenase (NADP+) / methenyltetrahydrofolate cyclohydrolase: N134_06635.
(4) 10-Formyltetrahydrofolate <=> Tetrahydrofolate. Tetrahydrofolate + Formate + ATP <=> ADP + Orthophosphate + 10-Formyltetrahydrofolate (R00943, EC 6.3.4.3). Catalysed by formate--tetrahydrofolate ligase: N134_00675.

[Reaction sequence 14]
(1) D-Galactose <=> alpha-D-Galactose (R10619, EC 5.1.3.3). Catalysed by aldose 1-epimerase: N134_08490.
(2) alpha-D-Galactose <=> alpha-D-Galactose 1-phosphate. ATP + alpha-D-Galactose <=> ADP + alpha-D-Galactose 1-phosphate (R01092, EC 2.7.1.6). Catalysed by galactokinase: N134_09415.
(3) alpha-D-Galactose 1-phosphate + UDP-glucose <=> UDP-alpha-D-galactose + D-Glucose 1-phosphate. UDP-glucose + alpha-D-Galactose 1-phosphate <=> D-Glucose 1-phosphate + UDP-alpha-D-galactose (R00955, EC 2.7.7.12). Catalysed by UDPglucose--hexose-1-phosphate uridylyltransferase: N134_09410.
(4) UDP-alpha-D-galactose <=> UDP-glucose. UDP-glucose <=> UDP-alpha-D-galactose (R00291, EC 5.1.3.2). Catalysed by UDP-glucose 4-epimerase: N134_01790.

[Reaction sequence 15]
(1) D-Glucose 1-phosphate <=> dTDP-glucose. dTTP + D-Glucose 1-phosphate <=> Diphosphate + dTDP-glucose (R02328, EC 2.7.7.24). Catalysed by glucose-1-phosphate thymidylyltransferase: N134_07555.
(2) dTDP-glucose <=> dTDP-4-oxo-6-deoxy-D-glucose. dTDP-glucose <=> dTDP-4-oxo-6-deoxy-D-glucose + H2O (R06513, EC 4.2.1.46). Catalysed by dTDP-glucose 4,6-dehydratase: N134_05795, N134_07545.
(3) dTDP-4-oxo-6-deoxy-D-glucose <=> dTDP-4-dehydro-beta-L-rhamnose (R06514, EC 5.1.3.13). Catalysed by dTDP-4-dehydrorhamnose 3,5-epimerase: N134_07550.
(4) dTDP-4-dehydro-beta-L-rhamnose <=> dTDP-L-rhamnose. dTDP-L-rhamnose + NADP+ <=> dTDP-4-dehydro-beta-L-rhamnose + NADPH + H+ (R02777, EC 1.1.1.133). Catalysed by dTDP-4-dehydrorhamnose reductase: N134_07540.

[Reaction sequence 16]
(1) 5-(2-Hydroxyethyl)-4-methylthiazole <=> 4-Methyl-5-(2-phosphooxyethyl)thiazole. ATP + 5-(2-Hydroxyethyl)-4-methylthiazole <=> ADP + 4-Methyl-5-(2-phosphooxyethyl)thiazole (R04448, EC 2.7.1.50). Catalysed by hydroxyethylthiazole kinase: N134_05550.
(2) New starting compound: 4-Amino-5-hydroxymethyl-2-methylpyrimidine <=> 4-Amino-2-methyl-5-(phosphooxymethyl)pyrimidine. ATP + 4-Amino-5-hydroxymethyl-2-methylpyrimidine <=> ADP + 4-Amino-2-methyl-5-(phosphooxymethyl)pyrimidine (R03471, EC 2.7.1.49). Catalysed by hydroxymethylpyrimidine/phosphomethylpyrimidine kinase: N134_05555, N134_07095.
(3) 4-Amino-2-methyl-5-(phosphooxymethyl)pyrimidine <=> 4-Amino-5-hydroxymethyl-2-methylpyrimidine diphosphate. ATP + 4-Amino-2-methyl-5-(phosphooxymethyl)pyrimidine <=> ADP + 4-Amino-5-hydroxymethyl-2-methylpyrimidine diphosphate (R04509, EC 2.7.4.7). Catalysed by hydroxymethylpyrimidine/phosphomethylpyrimidine kinase: N134_05555, N134_07095.
(4) 4-Amino-5-hydroxymethyl-2-methylpyrimidine diphosphate + 4-Methyl-5-(2-phosphooxyethyl)thiazole <=> Thiamin monophosphate. 4-Amino-5-hydroxymethyl-2-methylpyrimidine diphosphate + 4-Methyl-5-(2-phosphooxyethyl)thiazole <=> Diphosphate + Thiamin monophosphate (R03223, EC 2.5.1.3). Catalysed by thiamine-phosphate pyrophosphorylase: N134_05560.

[Reaction sequence 17]
(1) Dimethylallyl diphosphate + Isopentenyl diphosphate <=> Geranyl diphosphate. Dimethylallyl diphosphate + Isopentenyl diphosphate <=> Diphosphate + Geranyl diphosphate (R01658, EC 2.5.1.1). Catalysed by geranylgeranyl diphosphate synthase, type II: N134_06620.
(2) Geranyl diphosphate + Isopentenyl diphosphate <=> trans,trans-Farnesyl diphosphate. Geranyl diphosphate + Isopentenyl diphosphate <=> Diphosphate + trans,trans-Farnesyl diphosphate (R02003, EC 2.5.1.10). Catalysed by geranylgeranyl diphosphate synthase, type II: N134_06620.
(3) trans,trans-Farnesyl diphosphate + Isopentenyl diphosphate <=> Geranylgeranyl diphosphate. trans,trans-Farnesyl diphosphate + Isopentenyl diphosphate <=> Diphosphate + Geranylgeranyl diphosphate (R02061, EC 2.5.1.29). Catalysed by geranylgeranyl diphosphate synthase, type II: N134_06620.

[Reaction sequence 18]
(1) alpha-D-Glucose <=> alpha-D-Glucose 6-phosphate. ATP + alpha-D-Glucose <=> ADP + alpha-D-Glucose 6-phosphate (R01786, EC 2.7.1.2). Catalysed by glucokinase: N134_06765.
(2) alpha-D-Glucose 6-phosphate <=> D-Glucose 1-phosphate. D-Glucose 1-phosphate <=> alpha-D-Glucose 6-phosphate (R00959, EC 5.4.2.2). Catalysed by phosphoglucomutase: N134_01985.
(3) D-Glucose 1-phosphate <=> UDP-glucose. UTP + D-Glucose 1-phosphate <=> Diphosphate + UDP-glucose (R00289, EC 2.7.7.9). Catalysed by UTP--glucose-1-phosphate uridylyltransferase: N134_01945.

[Reaction sequence 19]
(1) Carbamoyl phosphate + L-Ornithine <=> L-Citrulline. Carbamoyl phosphate + L-Ornithine <=> Orthophosphate + L-Citrulline (R01398, EC 2.1.3.3). Catalysed by ornithine carbamoyltransferase: N134_02250.
(2) L-Citrulline + L-Aspartate <=> N-(L-Arginino)succinate. ATP + L-Citrulline + L-Aspartate <=> AMP + Diphosphate + N-(L-Arginino)succinate (R01954, EC 6.3.4.5). Catalysed by argininosuccinate synthase: N134_04305.
(3) N-(L-Arginino)succinate <=> L-Arginine + Fumarate. N-(L-Arginino)succinate <=> Fumarate + L-Arginine (R01086, EC 4.3.2.1). Catalysed by argininosuccinate lyase: N134_04310.

[Reaction sequence 20]
(1) L-Serine <=> O-Acetyl-L-serine. L-Serine + Acetyl-CoA <=> O-Acetyl-L-serine + CoA (R00586, EC 2.3.1.30). Catalysed by serine O-acetyltransferase: N134_09485.
(2) O-Acetyl-L-serine + Hydrogen sulfide <=> L-Cysteine. O-Acetyl-L-serine + Hydrogen sulfide <=> L-Cysteine + Acetate (R00897, EC 2.5.1.47). Catalysed by cysteine synthase: N134_08565, N134_09490.

[Reaction sequence 21]
(1) Acetyl-CoA <=> Acetyl phosphate. Acetyl-CoA + Orthophosphate <=> CoA + Acetyl phosphate (R00230, EC 2.3.1.8). Catalysed by phosphate acetyltransferase: eutD (N134_02120).
(2) Acetyl phosphate <=> Acetate. ATP + Acetate <=> ADP + Acetyl phosphate (R00315, EC 2.7.2.1). Catalysed by acetate kinase: N134_02935.

[Reaction sequence 22 (genes listed for only part of it)]
(1) GTP <=> Formamidopyrimidine nucleoside triphosphate. GTP + H2O <=> Formamidopyrimidine nucleoside triphosphate (R00428, EC 3.5.4.16). Catalysed by GTP cyclohydrolase IA: N134_07135.
(2) Formamidopyrimidine nucleoside triphosphate <=> 2,5-Diaminopyrimidine nucleoside triphosphate. Formamidopyrimidine nucleoside triphosphate + H2O <=> 2,5-Diaminopyrimidine nucleoside triphosphate + Formate (R05046, EC 3.5.4.16). Catalysed by GTP cyclohydrolase IA: N134_07135.
(3) 2,5-Diaminopyrimidine nucleoside triphosphate <=> 2,5-Diamino-6-(5'-triphosphoryl-3',4'-trihydroxy-2'-oxopentyl)-amino-4-oxopyrimidine (R05048, EC 3.5.4.16). Catalysed by GTP cyclohydrolase IA: N134_07135.
(4) 2,5-Diamino-6-(5'-triphosphoryl-3',4'-trihydroxy-2'-oxopentyl)-amino-4-oxopyrimidine <=> 7,8-Dihydroneopterin 3'-triphosphate. 7,8-Dihydroneopterin 3'-triphosphate + H2O <=> 2,5-Diamino-6-(5'-triphosphoryl-3',4'-trihydroxy-2'-oxopentyl)-amino-4-oxopyrimidine (R04639, EC 3.5.4.16). Catalysed by GTP cyclohydrolase IA: N134_07135.
(5) 7,8-Dihydroneopterin 3'-triphosphate <=> Dihydroneopterin phosphate. Reaction R04638. No gene is listed for this step.
(6) Dihydroneopterin phosphate <=> 7,8-Dihydroneopterin. Reaction R04621. No gene is listed for this step.
(7) 7,8-Dihydroneopterin <=> 6-(Hydroxymethyl)-7,8-dihydropterin. 7,8-Dihydroneopterin <=> Glycolaldehyde + 6-(Hydroxymethyl)-7,8-dihydropterin (R03504, EC 4.1.2.25). Catalysed by 7,8-dihydroneopterin aldolase/epimerase/oxygenase: N134_07145.
(8) 6-(Hydroxymethyl)-7,8-dihydropterin <=> 6-Hydroxymethyl-7,8-dihydropterin diphosphate. ATP + 6-(Hydroxymethyl)-7,8-dihydropterin <=> AMP + 6-Hydroxymethyl-7,8-dihydropterin diphosphate (R03503, EC 2.7.6.3). Catalysed by 2-amino-4-hydroxy-6-hydroxymethyldihydropteridine diphosphokinase: N134_07140.
(9) From the product of step 7: 6-(Hydroxymethyl)-7,8-dihydropterin <=> Dihydropteroate. 6-(Hydroxymethyl)-7,8-dihydropterin + 4-Aminobenzoate <=> Dihydropteroate + H2O (R03066, EC 2.5.1.15). Catalysed by dihydropteroate synthase: N134_07120.
(10) From the product of step 8: 6-Hydroxymethyl-7,8-dihydropterin diphosphate <=> Dihydropteroate. 6-Hydroxymethyl-7,8-dihydropterin diphosphate + 4-Aminobenzoate <=> Diphosphate + Dihydropteroate (R03067, EC 2.5.1.15). Catalysed by dihydropteroate synthase: N134_07120.
(11) Dihydropteroate <=> Dihydrofolate. ATP + Dihydropteroate + L-Glutamate <=> ADP + Orthophosphate + Dihydrofolate (R02237, EC 6.3.2.12, 6.3.2.17). Catalysed by dihydrofolate synthase / folylpolyglutamate synthase: N134_02680, N134_07130.
(12) Dihydrofolate <=> Tetrahydrofolate. Tetrahydrofolate + NAD+ <=> Dihydrofolate + NADH + H+ (R00936, EC 1.5.1.3). Catalysed by dihydrofolate reductase: N134_04505. Alternatively: Tetrahydrofolate + NADP+ <=> Dihydrofolate + NADPH + H+ (R00939, EC 1.5.1.3). Catalysed by dihydrofolate reductase: N134_04505.

This pathway is Metabolic pathways - Limosilactobacillus reuteri TD1.
KEGG pathway lrr01100
Class: Pathway map
